De Novo Triacylglycerol Biosynthesis TG(18:2(9Z,12Z)/20:4(5Z,8Z,11Z,14Z)/18:2(9Z,12Z)) (SMP0024305, PW025180)

Organism: Homo sapiens
Category: Metabolic

Summary:
A triglyceride (TG, triacylglycerol, TAG, or triacylglyceride) is an ester derived from glycerol and three fatty acids. Triglycerides are the main constituents of body fat in humans and other animals, as well as vegetable fat. They are also present in the blood to enable the bidirectional transference of adipose fat and blood glucose from the liver, and are a major component of human skin oils. (Wikipedia) De novo biosynthesis of triglycerides is also known as the phosphatidic acid pathway, and it is mainly associated with the liver and adipose tissue. All membrane-localized enzymes are coloured dark green in the image. First, dihydroxyacetone phosphate (or glycerone phosphate) from glycolysis is used by the cytosolic enzyme glycerol-3-phosphate dehydrogenase [NAD(+)] to synthesize sn-glycerol 3-phosphate. Second, the mitochondrial outer membrane enzyme glycerol-3-phosphate acyltransferase esterifies an acyl-group to the sn-1 position of sn-glycerol 3-phosphate to form 1-acyl-sn-glycerol 3-phosphate (lysophosphatidic acid or LPA). The next three steps are localized to the endoplasmic reticulum membrane. The enzyme 1-acyl-sn-glycerol-3-phosphate acyltransferase converts LPA into phosphatidic acid (1,2-diacyl-sn-glycerol 3-phosphate) by esterifying an acyl-group to the sn-2 position of the glycerol backbone. Next, magnesium-dependent phosphatidate phosphatase catalyzes the conversion of phosphatidic acid into diacylglycerol. Last, the enzyme diacylglycerol O-acyltransferase synthesizes triacylglycerol from diacylglycerol and a fatty acyl-CoA.

Steps:
1. NADH + Dihydroxyacetone phosphate + Hydrogen Ion => NAD + Glycerol 3-phosphate; catalysed by Glycerol-3-phosphate dehydrogenase [NAD(+)], cytoplasmic (GPD1)
2. Linoleoyl-CoA + Glycerol 3-phosphate => Coenzyme A + LPA(18:2(9Z,12Z)/0:0); catalysed by Glycerol-3-phosphate acyltransferase 1, mitochondrial (GPAM)
3. Arachidonyl-CoA + LPA(18:2(9Z,12Z)/0:0) => Coenzyme A + PA(18:2(9Z,12Z)/20:4(5Z,8Z,11Z,14Z)); catalysed by 1-acyl-sn-glycerol-3-phosphate acyltransferase alpha (AGPAT1)
4. Water + PA(18:2(9Z,12Z)/20:4(5Z,8Z,11Z,14Z)) => DG(18:2(9Z,12Z)/20:4(5Z,8Z,11Z,14Z)/0:0) + Phosphate; catalysed by Phosphatidate phosphatase LPIN1 (LPIN1)
5. Linoleoyl-CoA + DG(18:2(9Z,12Z)/20:4(5Z,8Z,11Z,14Z)/0:0) => Coenzyme A + TG(18:2(9Z,12Z)/20:4(5Z,8Z,11Z,14Z)/18:2(9Z,12Z)); catalysed by Diacylglycerol O-acyltransferase 1 (DGAT1)

Linked pathways:
Glycolysis via Dihydroxyacetone phosphate

Proteins:
Glycerol-3-phosphate acyltransferase 1, mitochondrial (GPAM, Q9HCL2); Glycerol-3-phosphate dehydrogenase [NAD(+)], cytoplasmic (GPD1, P21695); 1-acyl-sn-glycerol-3-phosphate acyltransferase alpha (AGPAT1, Q99943); Diacylglycerol O-acyltransferase 1 (DGAT1, O75907); Phosphatidate phosphatase LPIN1 (LPIN1, Q14693)

Metabolites:
Arachidonyl-CoA; Coenzyme A; DG(18:2(9Z,12Z)/20:4(5Z,8Z,11Z,14Z)/0:0); Dihydroxyacetone phosphate; Glycerol 3-phosphate; Hydrogen Ion; LPA(18:2(9Z,12Z)/0:0); Linoleoyl-CoA; NAD; NADH; PA(18:2(9Z,12Z)/20:4(5Z,8Z,11Z,14Z)); Phosphate; TG(18:2(9Z,12Z)/20:4(5Z,8Z,11Z,14Z)/18:2(9Z,12Z)); Water

References:
PMID 18238778, PMID 21873652, PMID 16214399, PMID 8944226, PMID 24549054, PMID 7772607, PMID 14702039, PMID 17974005